L-phenylalanine biosynthesis I in an organism or community that the file does not name
Subsystem of output_orthofinder_from_ec042 (PaulineGHG/aucomana), a genome-scale metabolic model of an organism or community that the file does not name. It holds 3 reactions and 5 genes.

1. P-protein [includes: chorismate mutase; prephenate dehydratase]
   chorismate <=> prephenate  (cytosol)
   Genes: (c3120) or (c3121)

2. P-protein [includes: chorismate mutase; prephenate dehydratase]
   H+ + prephenate <=> 3-phenyl-2-oxopropanoate + H2O + CO2  (cytosol)
   Genes: c3120

3. aspartate aminotransferase
   L-phenylalanine + 2-oxoglutarate <=> 3-phenyl-2-oxopropanoate + L-glutamate  (cytosol)
   Genes: (c5031) or (c1043) or (c1070)